CS_bin_19_pep (JianfengLiu1/Biohydrogen_GEMs_iMeta): Phosphonate and phosphate metabolism
Organism: an organism or community that the file does not name
4 reactions and 1 gene.
The model file names no subsystems; reactions are grouped by the subsystem or pathway that their identifiers have in BiGG, VMH, KEGG or MetaCyc, so a group may be only a fragment of its pathway.

1. PPPM
   3 H+ + Phosphoenolpyruvate <-> 3-Phosphonopyruvate  (cytosol)

2. P3PCL
   3-Phosphonopyruvate <-> Phosphonoacetaldehyde + CO2 + 2 H+  (cytosol)

3. PHHL2
   Phosphonoacetaldehyde + H2O + H+ + Nicotinamide adenine dinucleotide -> Nicotinamide adenine dinucleotide - reduced + Phosphonoacetate  (cytosol)
   Genes: CS_bin_19_GM000448

4. PHHL
   H2O + Phosphonoacetate <-> Acetate + 3 H+ + Phosphate  (cytosol)